One subsystem of RBC-GEM (z-haiman/RBC-GEM), a genome-scale metabolic model of an organism or community that the file does not name: 3 reactions and 3 genes.

- S-Adenosyl-L-methionine + Band membrane protein (universal, erythrocyte -> 2.1,3,4.1) <-> S-Adenosyl-L-homocysteine + Band membrane protein (methylated, universal, erythrocyte -> 2.1,3,4.1) + H+ in the cytosol. Band membrane protein-methyltransferase, no gene assigned.
- NADH -> H+ + NAD+ in the cytosol. Demand NADH (EC 1.8.1.15), no gene assigned.
- CO2 + H2O <-> H+ + Bicarbonate in the cytosol. HCO3 equilibration reaction (EC 4.2.1.1), encoded by CA1 or CA2 or CA3.

Subsystem: Miscellaneous